GCA_001314995.1 (dienerlab/2026_strain_course): D-arabinose degradation II
Organism: an organism or community that the file does not name
3 reactions and 1 gene.

reaction | equation | compartment | EC | gene rule | PMID
rxn01152_c0: D-arabinose aldose-ketose-isomerase | D-Arabinose <=> D-Ribulose | cytosol | 5.3.1.3 | CP012938_1_1261 | -
rxn02263_c0: L-fucose aldose-ketose-isomerase | L-Fucose <=> L-Fuculose | cytosol | 5.3.1.25 | CP012938_1_1261 | -
rxn15227_c0: D-arabinose aldose-ketose-isomerase | D-Arabinose <=> alpha-D-Ribulose | cytosol | 5.3.1.3 | CP012938_1_1261 | -